EMBL GEMs Lactobacillus mindensis DSM 14500: Oxidative Phosphorylation
Organism: Lactobacillus mindensis DSM 14500
13 reactions and 8 genes.
The model file names no subsystems; reactions are grouped by the subsystem or pathway that their identifiers have in BiGG, VMH, KEGG or MetaCyc, so a group may be only a fragment of its pathway.

reaction | equation | compartment | EC | gene rule | PMID
Calcium transport via ABC system | ATP [cytosol] + H2O [cytosol] + Calcium [extracellular space] => ADP [cytosol] + Calcium [cytosol] + H+ [cytosol] + Phosphate [cytosol] | several | 3.6.3.8 | WP_057888837.1 | -
Cytochrome oxidase bo3 (ubiquinol-8: 4 protons) (periplasm) | 4 H+ [cytosol] + 0.5 O2 [cytosol] + Ubiquinol-8 [cytosol] => H2O [cytosol] + Ubiquinone-8 [cytosol] + 4 H+ [periplasm] | several | - | - | -
Glycerol-3-phosphate dehydrogenase (ubiquinone-8) | Glycerol 3-phosphate + Ubiquinone-8 => Dihydroxyacetone phosphate + Ubiquinol-8 | cytosol | - | WP_057888456.1 | -
Glycerol-3-phosphate dehydrogenase (menaquinone-8) | Glycerol 3-phosphate + Menaquinone 8 => Dihydroxyacetone phosphate + Menaquinol 8 | cytosol | - | WP_057888456.1 | -
NADPH Quinone Reductase (Ubiquinone-8) | H+ + NADPH + Ubiquinone-8 => NADP+ + Ubiquinol-8 | cytosol | - | WP_057887591.1 | -
Pyruvate oxidase | H2O + Pyruvate + Ubiquinone-8 => Acetate + CO2 + Ubiquinol-8 | cytosol | - | WP_057888215.1 | -
QRr | H+ + NADPH + Ubiquinone => NADP+ + Ubiquinol | cytosol | - | WP_057887716.1 | -
Succinate dehyrdogenase | FADH2 + Ubiquinone-8 => FAD + Ubiquinol-8 | cytosol | - | - | -
Thioredoxin reductase (NADPH) | H+ + NADPH + Oxidized thioredoxin => NADP+ + Reduced thioredoxin | cytosol | 1.8.1.9 | WP_057888542.1 or WP_083477793.1 or WP_083477847.1 | -
Dimethyl sulfoxide reductase (Demethylmenaquinol 8) | 2-Demethylmenaquinol 8 [cytosol] + Dimethyl sulfoxide [extracellular space] => 2-Demethylmenaquinone 8 [cytosol] + Dimethyl sulfide [extracellular space] + H2O [extracellular space] | several | - | - | -
Glycerol-3-phosphate dehydrogenase (demethylmenaquinone-8) | 2-Demethylmenaquinone 8 + Glycerol 3-phosphate => 2-Demethylmenaquinol 8 + Dihydroxyacetone phosphate | cytosol | 1.1.99.5 | WP_057888456.1 | -
Tetrathionate Dehydrogenase Demethylmenaquinol 8 periplasm | 2-Demethylmenaquinol 8 [cytosol] + Tetrathionate [periplasm] => 2-Demethylmenaquinone 8 [cytosol] + 2 H+ [periplasm] + 2 Thiosulfate [periplasm] | several | - | - | -
Thiosulfate Dehydrogenase ubiquinone 8  periplasm | Ubiquinol-8 [cytosol] + 2 H+ [periplasm] + Thiosulfate [periplasm] => 2 H+ [cytosol] + Ubiquinone-8 [cytosol] + Hydrogen sulfide [periplasm] + Sulfite [periplasm] | several | - | - | -

Genes: WP_057888837.1, WP_057888456.1, WP_057887591.1, WP_057888215.1, WP_057887716.1, WP_057888542.1, WP_083477793.1, WP_083477847.1